Pyruvate metabolism in Staphylococcus aureus M0646
Subsystem of AGORA2 Staphylococcus aureus M0646, a genome-scale metabolic model of Staphylococcus aureus M0646, version 2.01. It holds 22 reactions and 26 genes.

- Aminoacetaldehyde + H2O + NAD+ <=> Glycine + 2 H+ + NADH in the cytosol. aldehyde dehydrogenase (aminoacetaldehyde, nad[c]) (EC 1.2.1.3), encoded by B709_RS06425 or B709_RS05540.
- (R)-Acetoin + NAD+ => Diacetyl + H+ + NADH in the cytosol. acetoin dehydrogenase (EC 1.1.1.5), encoded by B709_RS09865.
- CO2 + NADH + Succinyl-CoA => 2-Oxoglutarate + CoA + NAD+ in the cytosol. 2-Oxogluterate synthase (EC 1.2.4.2, 1.8.1.4, 2.3.1.61), encoded by B709_RS16325 or B709_RS16320.
- D-Glyceraldehyde + H+ + NADH <=> Glycerol + NAD+ in the cytosol. alcohol dehydrogenase (glycerol) (EC 1.1.1.1), encoded by B709_RS09975 or B709_RS12140.
- glycerone + Phosphoenolpyruvate => Dihydroxyacetone phosphate + Pyruvate in the cytosol. Dihydroxyacetone phosphotransferase (EC 2.7.1.121), encoded by B709_RS12365 or B709_RS12365 or B709_RS12360 or B709_RS12355.
- D-lactate + NAD+ <=> H+ + NADH + Pyruvate in the cytosol. D-Lactate Dehydrogenase (EC 1.1.1.28), encoded by B709_RS08370 or B709_RS08550.
- CoA + Pyruvate => Acetyl-CoA + Formate in the cytosol. pyruvate formate lyase (EC 2.3.1.54), encoded by B709_RS10355 or B709_RS10360.
- Acetaldehyde + CoA + NAD+ <=> Acetyl-CoA + H+ + NADH in the cytosol. acetaldehyde dehydrogenase (acetylating) (EC 1.2.1.10), encoded by B709_RS09975.
- Acetyl-CoA + Carboxybiotin-carboxyl-carrier protein => Holocarboxylase (biotin covalent bound to Lys residue of apoC) + Malonyl-CoA in the cytosol. Acetyl-CoA:carbon-dioxide ligase (ADP-forming) (EC 6.4.1.2), encoded by B709_RS04275 and B709_RS04280.
- Acetyl-CoA + phosphate <=> Acetyl phosphate + CoA in the cytosol. phosphotransacetylase (EC 2.3.1.8), encoded by B709_RS12055.
- Acetate + ATP <=> Acetyl phosphate + ADP in the cytosol. acetate kinase (EC 2.7.2.1), encoded by B709_RS04330.
- Acetyl phosphate + H2O => Acetate + H+ + phosphate in the cytosol. acylphosphatase (2) (EC 3.6.1.7), encoded by B709_RS16280.
- H2O + Pyruvate + Ubiquinone-8 => Acetate + CO2 + Ubiquinol-8 in the cytosol. pyruvate oxidase (EC 1.2.2.2), encoded by B709_RS08450 or B709_RS08450.
- H+ + Pyruvate => Acetaldehyde + CO2 in the cytosol. pyruvate decarboxylase (EC 4.1.1.1), encoded by B709_RS10170.
- H2O + (R)-S-lactoylglutathionate(1-) => Reduced glutathione + H+ + D-lactate in the cytosol. Hydroxyacylglutathione Hydrolase (EC 3.1.2.6), encoded by B709_RS17255.
- 2 Ferricytochrome c + D-lactate => 2 Ferrocytochrome C + 2 H+ + Pyruvate in the cytosol. D-Lactate dehydrogenase irreversible (EC 1.1.2.4, 1.1.2.5), encoded by B709_RS08370 or B709_RS08550.
- D-lactate + Ubiquinone-8 => Pyruvate + Ubiquinol-8 in the cytosol. D-lactate dehydrogenase (EC 1.1.2.4), encoded by B709_RS08550 or B709_RS08370.
- H2O + (S)-lactaldehyde + NAD+ => 2 H+ + L-lactate + NADH in the cytosol. Lactaldehyde Dehydrogenase (EC 1.2.1.22), encoded by B709_RS10070.
- 2 Ferricytochrome c + L-lactate => 2 Ferrocytochrome C + 2 H+ + Pyruvate in the cytosol. L-Lactate dehydrogenase, irreversible, encoded by B709_RS08765 or B709_RS10430.
- L-lactate + Ubiquinone-8 => Pyruvate + Ubiquinol-8 in the cytosol. L-Lactate dehydrogenase (ubiquinone) (EC 1.1.2.3), encoded by B709_RS08765 or B709_RS10430.
- L-lactate + Menaquinone 8 => Menaquinol 8 + Pyruvate in the cytosol. L-Lactate dehydrogenase (menaquinone) (EC 1.1.2.3), encoded by B709_RS10430 or B709_RS08765.
- L-malate + NADP+ => CO2 + NADPH + Pyruvate in the cytosol. Malic Enzyme (NADP) (EC 1.1.1.40), encoded by B709_RS04285.